One subsystem of Path2Models BMID000000141887, a genome-scale metabolic model of Frankia alni (strain ACN14a): 1 reaction and 1 gene.
The model assigns no subsystems; reactions are grouped by the KEGG pathway of their KEGG reaction, so a group may be only a fragment of its pathway. Arrows are two-way because the pipeline did not curate directions.

1. delta2-isopentenyl-diphosphate:tRNA isopentenyltransferase, EC 2.5.1.75, 2.5.1.8
   Dimethylallyl diphosphate + polynucleotide ⇌ diphosphate(3-) + tRNA containing 6-isopentenyladenosine  (intracellular)
   Genes: FRAAL5709
   KEGG R01122

Subsystem: Zeatin biosynthesis